Path2Models BMID000000142510: Chloroalkane and chloroalkene degradation
Organism: Simiduia agarivorans (strain DSM 21679 / JCM 13881 / BCRC 17597 / SA1)
2 reactions and 1 gene.
The model assigns no subsystems; reactions are grouped by the KEGG pathway of their KEGG reaction, so a group may be only a fragment of its pathway. Arrows are two-way because the pipeline did not curate directions.

1. trans-3-Chloro-2-propene-1-ol:NAD+ oxidoreductase (MNXR15972_i), EC 1.1.1.1
   H(+) + NADH(2-) + trans-3-Chloroallyl aldehyde <=> 3-chloroprop-2-en-1-ol + NAD(+)  (intracellular)
   Genes: M5M_04025

2. cis-3-chloro-2-propene-1-ol:NAD+ oxidoreductase (MNXR15973_i), EC 1.1.1.1
   H(+) + NADH(2-) + cis-3-Chloroallyl aldehyde <=> cis-3-chloroprop-2-en-1-ol + NAD(+)  (intracellular)
   Genes: M5M_04025